Cardiolipin Biosynthesis CL(14:0/23:0/23:0/24:0) (SMP0662047)

Organism: Rattus norvegicus
Category: Metabolite Pathway / Metabolic
Propagated by homology from SMP0221531

Description:
Cardiolipin (CL) is an important component of the inner mitochondrial membrane where it constitutes about 20% of the total lipid composition. It is essential for the optimal function of numerous enzymes that are involved in mitochondrial energy metabolism (Wikipedia). Cardiolipin biosynthesis occurs mainly in the mitochondria, but there also exists an alternative synthesis route for CDP-diacylglycerol that takes place in the endoplasmic reticulum. This second route may supplement this pathway. All membrane-localized enzymes are coloured dark green in the image. First, dihydroxyacetone phosphate (or glycerone phosphate) from glycolysis is used by the cytosolic enzyme glycerol-3-phosphate dehydrogenase [NAD(+)] to synthesize sn-glycerol 3-phosphate. Second, the mitochondrial outer membrane enzyme glycerol-3-phosphate acyltransferase esterifies an acyl-group to the sn-1 position of sn-glycerol 3-phosphate to form 1-acyl-sn-glycerol 3-phosphate (lysophosphatidic acid or LPA). Third, the enzyme 1-acyl-sn-glycerol-3-phosphate acyltransferase converts LPA into phosphatidic acid (PA or 1,2-diacyl-sn-glycerol 3-phosphate) by esterifying an acyl-group to the sn-2 position of the glycerol backbone. PA is then transferred to the inner mitochondrial membrane to continue cardiolipin synthesis. Fourth, magnesium-dependent phosphatidate cytidylyltransferase catalyzes the conversion of PA into CDP-diacylglycerol. Fifth, CDP-diacylglycerol--glycerol-3-phosphate 3-phosphatidyltransferase synthesizes phosphatidylglycerophosphate (PGP). Sixth, phosphatidylglycerophosphatase and protein-tyrosine phosphatase dephosphorylates PGP to form phosphatidylglycerol (PG). Last, cardiolipin synthase catalyzes the synthesis of cardiolipin by transferring a phosphatidyl group from a second CDP-diacylglycerol to PG. It requires a divalent metal cation cofactor.

References:
PMID 15057822, PMID 22673903, PMID 15489334, PMID 15632090